Pyruvate metabolism in an organism or community that the file does not name
Subsystem of SRR9275185.asm1 (Gibbons-Lab/2021_microbiome_course_data), a genome-scale metabolic model of an organism or community that the file does not name. It holds 13 reactions and 16 genes.
The model file names no subsystems; reactions are grouped by the subsystem or pathway that their identifiers have in BiGG, VMH, KEGG or MetaCyc, so a group may be only a fragment of its pathway.

1. Acetate kinase, EC 2.7.2.1, 2.7.2.15
   Acetate + ATP <=> Acetyl phosphate + ADP  (cytosol)
   Genes: k141_39_148 or k141_39_15
   Rhea 11352, 11353; KEGG R00315; MetaNetX MNXR95269

2. Phosphotransacetylase, EC 2.3.1.8
   Acetyl-CoA + Phosphate <=> Acetyl phosphate + CoA  (cytosol)
   Genes: k141_39_14
   Rhea 19521, 19522; KEGG R00230; MetaNetX MNXR103319

3. 2-alpha-Hydroxyethylthiamine diphosphate lipoamide
   Hydroxy ethyl Thiamin diphosphate + Lipoamide <=> S-Acetyldihydrolipoamide + Thiamine diphosphate  (cytosol)

4. Alcohol dehydrogenase (L-lactaldehyde), EC 1.1.1.21, 1.1.1.6, 1.1.1.78
   L-Lactaldehyde + NAD+ <=> H+ + Methylglyoxal + NADH  (cytosol)
   Genes: k141_28_54 or k141_34_7 or k141_39_156
   KEGG R02531, R10715; MetaNetX MNXR95715

5. PANO
   H2O + Methylglyoxal + NAD+ => 2 H+ + NADH + Pyruvate  (cytosol)
   Genes: k141_39_168

6. Pyruvate formate lyase, EC 2.3.1.54
   CoA + Pyruvate => Acetyl-CoA + Formate  (cytosol)
   Genes: k141_1_12 or (k141_1_11 and k141_1_12)
   Rhea 11844, 11845; KEGG R00212; MetaNetX MNXR102514

7. Acetaldehyde dehydrogenase (acetylating), EC 1.2.1.10
   Acetaldehyde + CoA + NAD+ <=> Acetyl-CoA + H+ + NADH  (cytosol)
   Genes: k141_28_58
   Rhea 23288, 23289; KEGG R00228; MetaNetX MNXR95210

8. Aldose reductase (acetol)
   Acetol cytosol + H+ + NADPH => (S)-Propane-1,2-diol + NADP+  (cytosol)
   Genes: k141_28_58 or k141_55_183
   MetaNetX MNXR95789

9. D-Lactaldehyde NAD+ oxidoreductase (glutathione-formylating)
   Reduced glutathione + D-Lactaldehyde + NAD+ <=> H+ + (R)-S-Lactoylglutathione + NADH  (cytosol)
   Genes: k141_28_54 or k141_34_7
   KEGG R03082; MetaNetX MNXR101009

10. Lactate racemase, EC 5.1.2.1
   L-Lactate <=> D-Lactate  (cytosol)
   Genes: k141_55_167
   Rhea 10960, 10961; KEGG R01450; MetaNetX MNXR101281

11. Sodium transport out via ABC system, EC 3.6.3.15, 3.6.3.7
   ATP [cytosol] + H2O [cytosol] + Sodium [cytosol] => ADP [cytosol] + H+ [cytosol] + Sodium [extracellular space] + Phosphate [cytosol]
   Genes: k141_28_153
   Rhea 14633, 14634; MetaNetX MNXR101802

12. Alcohol dehydrogenase  reverse rxn  acetaldehyde   ethanol, EC 1.1.1.1, 1.1.1.71
   Acetaldehyde + H+ + NADH <=> Ethanol + NAD+  (cytosol)
   Genes: k141_28_149 or k141_28_54 or k141_34_7 or k141_39_133
   Rhea 25290, 25291; KEGG R00754; MetaNetX MNXR95725

13. Alcohol dehydrogenase (ethanol), EC 1.1.1.1, 1.1.1.71
   Ethanol + NAD+ <=> Acetaldehyde + H+ + NADH  (cytosol)
   Genes: k141_28_149 or k141_28_180 or k141_28_54 or k141_28_58 or k141_34_7 or k141_39_133
   Rhea 25290, 25291; KEGG R00754; MetaNetX MNXR95725

Genes: k141_28_58, k141_39_148, k141_39_15, k141_28_54, k141_34_7, k141_39_156, k141_28_149, k141_39_133, k141_28_180, k141_55_183, k141_55_167, k141_28_153, k141_39_168, k141_1_12, k141_1_11, k141_39_14